One subsystem of Path2Models BMID000000141563, a genome-scale metabolic model of Rhodospirillum centenum (strain ATCC 51521 / SW): 5 reactions and 14 genes.
The model assigns no subsystems; reactions are grouped by the KEGG pathway of their KEGG reaction, so a group may be only a fragment of its pathway. Arrows are two-way because the pipeline did not curate directions.

- H2O + citraconate(2-) <=> D-erythro-3-methylmalate(2-) in the intracellular. R03898 (EC 4.2.1.35), encoded by RC1_2333 or RC1_3961. KEGG R03898.
- NADH(2-) + CO(2) + 2-oxobutanoate <=> D-erythro-3-methylmalate(2-) + NAD(+) in the intracellular. (2R,3S)-3-methylmalate:NAD+ oxidoreductase (EC 1.1.1.85, 1.1.1.n5), encoded by RC1_3962. KEGG R00994.
- H2O + citraconate(2-) <=> D-citramalate(2-) in the intracellular. (R)-2-Methylmalate hydro-lyase (EC 4.2.1.35), encoded by RC1_2333 or RC1_3961. KEGG R03896.
- H(+) + 2 pyruvate <=> CO(2) + 2-acetyllactate in the intracellular. pyruvate:pyruvate acetaldehydetransferase (decarboxylating) (EC 2.2.1.6, 4.1.3.18), encoded by RC1_0235 or RC1_1479 or RC1_1775 or RC1_1974 or RC1_1975 or MetaCyc_GHCM_225_MONOMER or MetaCyc_GHCM_1460_MONOMER or MetaCyc_GHCM_1954_MONOMER or MetaCyc_GHCM_1955_MONOMER. KEGG R00006, R00226.
- CoA + itaconate(2-) + ATP <=> itaconyl-CoA(5-) + ADP + phosphate in the intracellular. Itaconate:CoA ligase (ADP-forming) (EC 6.2.1.5), encoded by RC1_2187 or RC1_2188. KEGG R02404.

Subsystem: C5-Branched dibasic acid metabolism